Pathway: Metabolic pathways - Sphingomonas hengshuiensis (part 6 of 9)
KEGG pathway sphi01100
Organism: Sphingomonas hengshuiensis (Prokaryotes > Bacteria > Alphaproteobacteria > Sphingomonas)
Derived from the reference map by orthology, which does not show that the pathway is active here.

Further reactions:
- trans-Cinnamate <=> cis-3-(3-Carboxyethenyl)-3,5-cyclohexadiene-1,2-diol. trans-Cinnamate + Oxygen + NADH + H+ <=> cis-3-(3-Carboxyethenyl)-3,5-cyclohexadiene-1,2-diol + NAD+ (R06783, EC 1.14.12.19). Catalysed by 3-phenylpropionate/trans-cinnamate dioxygenase ferredoxin reductase component: TS85_00730, TS85_13365.
- trans-3-Hydroxycinnamate <=> trans-2,3-Dihydroxycinnamate. trans-3-Hydroxycinnamate + Oxygen + NADH + H+ <=> trans-2,3-Dihydroxycinnamate + H2O + NAD+ (R06787, EC 1.14.13.127). Catalysed by 3-(3-hydroxy-phenyl)propionate hydroxylase: TS85_14980.
- 4-Methylbenzyl alcohol <=> p-Tolualdehyde. 4-Methylbenzyl alcohol + NAD+ <=> p-Tolualdehyde + NADH + H+ (R05282, EC 1.1.1.90). Catalysed by aryl-alcohol dehydrogenase: TS85_05665.
- 2-Methylbenzyl alcohol <=> 2-Methylbenzaldehyde. 2-Methylbenzyl alcohol + NAD+ <=> 2-Methylbenzaldehyde + NADH + H+ (R05348, EC 1.1.1.90). Catalysed by aryl-alcohol dehydrogenase: TS85_05665.
- 3-Methylbenzyl alcohol <=> 3-Methylbenzaldehyde. 3-Methylbenzyl alcohol + NAD+ <=> 3-Methylbenzaldehyde + NADH + H+ (R05347, EC 1.1.1.90). Catalysed by aryl-alcohol dehydrogenase: TS85_05665.
- 3,4-Dihydroxy-L-phenylalanine <=> 4,5-seco-Dopa. 3,4-Dihydroxy-L-phenylalanine + Oxygen <=> 4,5-seco-Dopa (R08836, EC 1.13.11.-). Catalysed by 4,5-DOPA dioxygenase extradiol: TS85_05085.
- Coproporphyrin III <=> Fe-coproporphyrin III. Fe-coproporphyrin III + 2 H+ <=> Coproporphyrin III + Fe2+ (R11329, EC 4.99.1.9). Catalysed by protoporphyrin/coproporphyrin ferrochelatase: hemH.
- L-Tryptophan <=> L-Formylkynurenine. L-Tryptophan + Oxygen <=> L-Formylkynurenine (R00678, EC 1.13.11.11). Catalysed by tryptophan 2,3-dioxygenase: TS85_21305.
- L-Galactose <=> L-Galactono-1,4-lactone. L-Galactose + NAD+ <=> L-Galactono-1,4-lactone + NADH + H+ (R07675, EC 1.1.1.122). Catalysed by D-threo-aldose 1-dehydrogenase: TS85_17835.
- Benzoate <=> (1R,6S)-1,6-Dihydroxycyclohexa-2,4-diene-1-carboxylate. Benzoate + NADH + H+ + Oxygen <=> (1R,6S)-1,6-Dihydroxycyclohexa-2,4-diene-1-carboxylate + NAD+ (R05621, EC 1.14.12.10). Catalysed by benzoate/toluate 1,2-dioxygenase subunit alpha: TS85_21695; benzoate/toluate 1,2-dioxygenase subunit beta: TS85_21690.
- Toluate <=> cis-1,2-Dihydroxy-4-methylcyclohexa-3,5-diene-1-carboxylate. Toluate + Oxygen + NADH + H+ <=> cis-1,2-Dihydroxy-4-methylcyclohexa-3,5-diene-1-carboxylate + NAD+ (R05290, EC 1.14.12.-). Catalysed by benzoate/toluate 1,2-dioxygenase subunit alpha: TS85_21695; benzoate/toluate 1,2-dioxygenase subunit beta: TS85_21690.
- o-Toluate <=> 1,2-Dihydroxy-6-methylcyclohexa-3,5-dienecarboxylate. o-Toluate + Oxygen + NADH + H+ <=> 1,2-Dihydroxy-6-methylcyclohexa-3,5-dienecarboxylate + NAD+ (R05428, EC 1.14.12.-). Catalysed by benzoate/toluate 1,2-dioxygenase subunit alpha: TS85_21695; benzoate/toluate 1,2-dioxygenase subunit beta: TS85_21690.
- m-Methylbenzoate <=> 1,6-Dihydroxy-5-methylcyclohexa-2,4-dienecarboxylate. m-Methylbenzoate + NADH + Oxygen + H+ <=> 1,6-Dihydroxy-5-methylcyclohexa-2,4-dienecarboxylate + NAD+ (R05665, EC 1.14.12.-). Catalysed by benzoate/toluate 1,2-dioxygenase subunit alpha: TS85_21695; benzoate/toluate 1,2-dioxygenase subunit beta: TS85_21690.
- Glycine <=> 5-Aminolevulinate. Succinyl-CoA + Glycine <=> 5-Aminolevulinate + CoA + CO2 (R00830, EC 2.3.1.37). Catalysed by 5-aminolevulinate synthase: TS85_21815, TS85_22945.
- Anthraniloyl-CoA <=> 2-Methylquinolin-4-ol. Anthraniloyl-CoA + 2 Malonyl-CoA <=> 2-Methylquinolin-4-ol + 3 CO2 + 3 CoA (R12049, EC 2.3.1.-). Catalysed by acyl carrier protein: TS85_05440, TS85_05920.
- Indoleglycerol phosphate <=> Indole. Indoleglycerol phosphate <=> Indole + D-Glyceraldehyde 3-phosphate (R02340, EC 4.2.1.20). Catalysed by tryptophan synthase alpha chain: trpA; tryptophan synthase beta chain: TS85_06930.
- Nitrogen <=> Ammonia. 16 ATP + Nitrogen + 8 Reduced ferredoxin + 8 H+ + 16 H2O <=> 16 Orthophosphate + 16 ADP + 8 Oxidized ferredoxin + 2 Ammonia + Hydrogen (R05185, EC 1.18.6.1). Catalysed by nitrogenase molybdenum-iron protein alpha chain: TS85_14355; nitrogenase iron protein NifH: nifH (TS85_14360); nitrogenase molybdenum-iron protein beta chain: TS85_14350.
- Acetate <=> Acetyl-CoA. ATP + Acetate + CoA <=> AMP + Diphosphate + Acetyl-CoA (R00235, EC 6.2.1.1). Catalysed by acetyl-CoA synthetase: TS85_21590.
- D-Glucose 1-phosphate <=> UDP-glucose. UTP + D-Glucose 1-phosphate <=> Diphosphate + UDP-glucose (R00289, EC 2.7.7.9). Catalysed by UTP--glucose-1-phosphate uridylyltransferase: TS85_13610.
- L-Gulonate <=> L-Gulono-1,4-lactone. L-Gulono-1,4-lactone + H2O <=> L-Gulonate (R02933, EC 3.1.1.17). Catalysed by gluconolactonase: TS85_00395, TS85_14090.
- 5,10-Methylenetetrahydrofolate <=> 5-Methyltetrahydrofolate. 5-Methyltetrahydrofolate + NAD+ <=> 5,10-Methylenetetrahydrofolate + NADH + H+ (R07168, EC 1.5.1.54). Catalysed by methylenetetrahydrofolate reductase (NADH): TS85_00735, TS85_14185, TS85_23295.
- Fumarate <=> Succinate. Fumarate + Coenzyme M + Coenzyme B <=> Succinate + Coenzyme M 7-mercaptoheptanoylthreonine-phosphate heterodisulfide (R10660, EC 1.3.4.1). Catalysed by fumarate reductase (CoM/CoB) subunit A: TS85_13175.
- Thiamin monophosphate <=> Thiamine. Thiamin monophosphate + H2O <=> Thiamine + Orthophosphate (R02135, EC 3.1.3.1). Catalysed by alkaline phosphatase: TS85_01335.
- 2-trans,6-trans-Farnesal <=> Farnesoic acid. 2-trans,6-trans-Farnesal + NAD+ + H2O <=> Farnesoic acid + NADH + H+ (R08146, EC 1.2.1.3). Catalysed by aldehyde dehydrogenase (NAD+): TS85_07915, TS85_13340.
- Maleamate <=> Maleic acid. Maleic acid + Ammonia <=> Maleamate + H2O (R03540, EC 3.5.1.107). Catalysed by maleamate amidohydrolase: TS85_14885, TS85_23125.
- Maleic acid <=> Fumarate (R01087, EC 5.2.1.1). Catalysed by maleate isomerase: TS85_14895.
- L-Threonine <=> 2-Oxobutanoate. L-Threonine <=> 2-Oxobutanoate + Ammonia (R00996, EC 4.3.1.19). Catalysed by threonine dehydratase: TS85_12060, TS85_15565, TS85_18650.
- L-Tryptophan <=> 7-Chloro-L-tryptophan. L-Tryptophan + FADH2 + Cl- + Oxygen + H+ <=> 7-Chloro-L-tryptophan + FAD + 2 H2O (R09570, EC 1.14.19.9). Catalysed by tryptophan 7-halogenase: TS85_08030, TS85_10270, TS85_10275, TS85_13100.
- Ammonia <=> L-Glutamine. ATP + L-Glutamate + Ammonia <=> ADP + Orthophosphate + L-Glutamine (R00253, EC 6.3.1.2). Catalysed by glutamine synthetase: glnA (TS85_03475).
- (2R)-3-Sulfolactate <=> 3-Sulfopyruvate. (2R)-3-Sulfolactate + NAD+ <=> 3-Sulfopyruvate + NADH + H+ (R07136, EC 1.1.1.37). Catalysed by malate dehydrogenase: TS85_21465.
- 3-Oxopropanoate <=> Acetyl-CoA. 3-Oxopropanoate + CoA + NAD+ <=> Acetyl-CoA + CO2 + NADH + H+ (R00705, EC 1.2.1.18, 1.2.1.27). Catalysed by malonate-semialdehyde dehydrogenase (acetylating) / methylmalonate-semialdehyde dehydrogenase: TS85_00720.
- 3-Oxopropanoate <=> Acetyl-CoA. 3-Oxopropanoate + CoA + NADP+ <=> Acetyl-CoA + CO2 + NADPH + H+ (R00706, EC 1.2.1.18). Catalysed by malonate-semialdehyde dehydrogenase (acetylating) / methylmalonate-semialdehyde dehydrogenase: TS85_00720.
- Palmitoyl-CoA <=> 3-Dehydrosphinganine. Palmitoyl-CoA + L-Serine <=> 3-Dehydrosphinganine + CoA + CO2 (R01281, EC 2.3.1.50). Catalysed by serine palmitoyltransferase: TS85_05445.
- 2-Hydroxy-5-carboxymethylmuconate semialdehyde <=> 5-Carboxymethyl-2-hydroxymuconate. 2-Hydroxy-5-carboxymethylmuconate semialdehyde + NAD+ + H2O <=> 5-Carboxymethyl-2-hydroxymuconate + NADH + H+ (R04418, EC 1.1.1.312). Catalysed by 2-hydroxy-4-carboxymuconate semialdehyde hemiacetal dehydrogenase: TS85_18525.
- (GalNAc)2 (GlcA)1 (S)1 <=> DWA-2. G13043 + H2O <=> DWA-2 + N-Acetylgalactosamine (R07824, EC 3.2.1.35). Catalysed by hyaluronoglucosaminidase: TS85_03725.
- Acetoacetate <=> (R)-3-Hydroxybutanoate. (R)-3-Hydroxybutanoate + NAD+ <=> Acetoacetate + NADH + H+ (R01361, EC 1.1.1.30). Catalysed by 3-hydroxybutyrate dehydrogenase: TS85_02065.
- L-Serine <=> Pyruvate. L-Serine <=> Pyruvate + Ammonia (R00220, EC 4.3.1.19). Catalysed by threonine dehydratase: TS85_12060, TS85_15565, TS85_18650.
- 3-Aminopropanal <=> beta-Alanine. 3-Aminopropanal + NAD+ + H2O <=> beta-Alanine + NADH + H+ (R00904, EC 1.2.1.3). Catalysed by aldehyde dehydrogenase (NAD+): TS85_07915, TS85_13340.
- 8-Amino-7-(carboxyamino)nonanoate <=> Dethiobiotin. 8-Amino-7-(carboxyamino)nonanoate + ATP <=> Dethiobiotin + ADP + Orthophosphate (R12934, EC 6.3.3.3). Catalysed by dethiobiotin synthetase: TS85_09430.
- L-Histidine <=> Hercynine. L-Histidine + 3 S-Adenosyl-L-methionine + H+ <=> Hercynine + 3 S-Adenosyl-L-homocysteine (R01169, EC 2.1.1.44). Catalysed by L-histidine Nalpha-methyltransferase: TS85_16705.
- UDP-N-acetyl-alpha-D-glucosamine <=> UDP-N-acetyl-2-amino-2-deoxy-D-glucuronate. UDP-N-acetyl-alpha-D-glucosamine + 2 NAD+ + H2O <=> UDP-N-acetyl-2-amino-2-deoxy-D-glucuronate + 2 NADH + 2 H+ (R00421, EC 1.1.1.136). Catalysed by UDP-N-acetyl-D-glucosamine dehydrogenase: TS85_13605.
- 1D-myo-Inositol 3-phosphate <=> myo-Inositol. 1D-myo-Inositol 3-phosphate + H2O <=> myo-Inositol + Orthophosphate (R01187, EC 3.1.3.25). Catalysed by myo-inositol-1(or 4)-monophosphatase: TS85_08890, TS85_16245.
- 2-Oxo-2,3-dihydrofuran-5-acetate <=> 3-Oxoadipate. 2-Oxo-2,3-dihydrofuran-5-acetate + H2O <=> 3-Oxoadipate (R02991, EC 3.1.1.24). Catalysed by 3-oxoadipate enol-lactonase: TS85_20935.
- 1-Acyl-sn-glycerol 3-phosphate <=> Phosphatidate. Phosphatidate + CoA <=> 1-Acyl-sn-glycerol 3-phosphate + Acyl-CoA (R02241, EC 2.3.1.51). Catalysed by 1-acyl-sn-glycerol-3-phosphate acyltransferase: TS85_19705.
- (S)-1-Pyrroline-5-carboxylate <=> L-Proline. L-Proline + NAD+ <=> (S)-1-Pyrroline-5-carboxylate + NADH + H+ (R01248, EC 1.5.1.2). Catalysed by pyrroline-5-carboxylate reductase: TS85_12445.
- 3-(Methylthio)propanoyl-CoA <=> 3-(Methylthio)acryloyl-CoA. 3-(Methylthio)propanoyl-CoA + Acceptor <=> 3-(Methylthio)acryloyl-CoA + Reduced acceptor (R11130, EC 1.3.99.41). Catalysed by 3-(methylsulfanyl)propanoyl-CoA dehydrogenase: TS85_06775, TS85_21615.
- Canthaxanthin <=> Phoenicoxanthin. Canthaxanthin + 2 Reduced ferredoxin + H+ + Oxygen <=> Phoenicoxanthin + 2 Oxidized ferredoxin + H2O (R07568, EC 1.14.15.24). Catalysed by beta-carotene 3-hydroxylase: TS85_19965.
- Phoenicoxanthin <=> Astaxanthin. Phoenicoxanthin + 2 Reduced ferredoxin + H+ + Oxygen <=> Astaxanthin + 2 Oxidized ferredoxin + H2O (R07572, EC 1.14.15.24). Catalysed by beta-carotene 3-hydroxylase: TS85_19965.
- dTDP-4-oxo-6-deoxy-D-glucose <=> dTDP-4-amino-4,6-dideoxy-D-galactose. dTDP-4-amino-4,6-dideoxy-D-galactose + 2-Oxoglutarate <=> dTDP-4-oxo-6-deoxy-D-glucose + L-Glutamate (R04438, EC 2.6.1.59). Catalysed by dTDP-4-amino-4,6-dideoxygalactose transaminase: TS85_15225.
- Prephenate <=> 3-(4-Hydroxyphenyl)pyruvate. Prephenate + NAD+ <=> 3-(4-Hydroxyphenyl)pyruvate + CO2 + NADH + H+ (R01728, EC 1.3.1.12). Catalysed by cyclohexadieny/prephenate dehydrogenase: TS85_19710.
- Succinate semialdehyde <=> Succinate. Succinate semialdehyde + NAD+ + H2O <=> Succinate + NADH + H+ (R00713, EC 1.2.1.16). Catalysed by succinate-semialdehyde dehydrogenase / glutarate-semialdehyde dehydrogenase: TS85_05595, TS85_14135, gabD, TS85_16015.
- Succinate semialdehyde <=> Succinate. Succinate semialdehyde + NADP+ + H2O <=> Succinate + NADPH + H+ (R00714, EC 1.2.1.16, 1.2.1.79). Catalysed by succinate-semialdehyde dehydrogenase / glutarate-semialdehyde dehydrogenase: TS85_05595, TS85_14135, gabD, TS85_16015.
- L-Arogenate <=> L-Tyrosine. L-Arogenate + NAD+ <=> L-Tyrosine + CO2 + NADH + H+ (R00732, EC 1.3.1.43). Catalysed by cyclohexadieny/prephenate dehydrogenase: TS85_19710.
- Benzyl alcohol <=> Benzaldehyde. Benzyl alcohol + NAD+ <=> Benzaldehyde + NADH + H+ (R01763, EC 1.1.1.90). Catalysed by aryl-alcohol dehydrogenase: TS85_05665.
- Phthalate <=> cis-4,5-Dihydroxycyclohexa-1(6),2-diene-1,2-dicarboxylate. Phthalate + Oxygen + NADH + H+ <=> cis-4,5-Dihydroxycyclohexa-1(6),2-diene-1,2-dicarboxylate + NAD+ (R03630, EC 1.14.12.7). Catalysed by phthalate 4,5-dioxygenase: TS85_13270.
- L-Arogenate <=> L-Phenylalanine. L-Arogenate <=> L-Phenylalanine + H2O + CO2 (R00691, EC 4.2.1.51). Catalysed by prephenate dehydratase: TS85_17925.
- UDP-glucuronate <=> UDP-D-xylose. UDP-glucuronate <=> UDP-D-xylose + CO2 (R01384, EC 4.1.1.35). Catalysed by UDP-glucuronate decarboxylase: TS85_04835.
- L-Ornithine <=> Putrescine. L-Ornithine <=> Putrescine + CO2 (R00670, EC 4.1.1.17). Catalysed by ornithine decarboxylase: TS85_12065.
- Starch <=> D-Glucose 1-phosphate. Starch + Orthophosphate <=> Amylose + D-Glucose 1-phosphate (R02111, EC 2.4.1.1). Catalysed by 4-alpha-glucanotransferase: TS85_04055.
- D-Arginine <=> 5-Guanidino-2-oxopentanoate. D-Arginine + Acceptor + H2O <=> 5-Guanidino-2-oxopentanoate + Ammonia + Reduced acceptor (R11018, EC 1.4.99.6). Catalysed by D-arginine dehydrogenase: TS85_02500.
- Hexadecanoic acid <=> Palmitoyl-CoA. ATP + Hexadecanoic acid + CoA <=> AMP + Palmitoyl-CoA + Diphosphate (R01280, EC 6.2.1.3). Catalysed by long-chain-fatty-acid---CoA ligase: TS85_16005, TS85_23495.
- Ubiquinone + NADH + H+ => Ubiquinol + NAD+. Ubiquinone + NADH + H+ + 4 H+ <=> Ubiquinol + NAD+ + 4 H+ (R11945, EC 7.1.1.2). Catalysed by NADH-quinone oxidoreductase subunit A: TS85_08885; NADH-quinone oxidoreductase subunit B: TS85_08880; NADH-quinone oxidoreductase subunit C: TS85_08875; NADH-quinone oxidoreductase subunit D: TS85_08870; NADH-quinone oxidoreductase subunit E: TS85_08860; NADH-quinone oxidoreductase subunit F: TS85_08850; NADH-quinone oxidoreductase subunit G: TS85_08845; NADH-quinone oxidoreductase subunit H: TS85_08840; NADH-quinone oxidoreductase subunit I: TS85_08835; NADH-quinone oxidoreductase subunit J: TS85_08830; NADH-quinone oxidoreductase subunit K: TS85_08825; NADH-quinone oxidoreductase subunit L: TS85_08820; NADH-quinone oxidoreductase subunit M: TS85_08815; NADH-quinone oxidoreductase subunit N: TS85_08810.
- D-Ribose 5-phosphate <=> 5-Phospho-alpha-D-ribose 1-diphosphate. ATP + D-Ribose 5-phosphate <=> AMP + 5-Phospho-alpha-D-ribose 1-diphosphate (R01049, EC 2.7.6.1). Catalysed by ribose-phosphate pyrophosphokinase: TS85_19820.
- 2-Oxoadipate <=> Glutaryl-CoA. 2-Oxoadipate + CoA + NAD+ <=> Glutaryl-CoA + CO2 + NADH + H+ (R01933, EC 1.2.1.-). Catalysed by dihydrolipoyl dehydrogenase: TS85_15610, TS85_21430; 2-oxoglutarate dehydrogenase E2 component (dihydrolipoamide succinyltransferase): TS85_21445.
- Malonyl-[acyl-carrier protein] + Hexadecanoyl-[acp] <=> 3-Oxostearoyl-[acp]. Hexadecanoyl-[acp] + Malonyl-[acyl-carrier protein] <=> 3-Oxostearoyl-[acp] + Acyl-carrier protein + CO2 (R07762, EC 2.3.1.179). Catalysed by 3-oxoacyl-[acyl-carrier-protein] synthase II: TS85_05925.
- 3-Oxostearoyl-[acp] <=> (3R)-3-Hydroxyoctadecanoyl-[acyl-carrier protein]. 3-Oxostearoyl-[acp] + NADPH + H+ <=> (3R)-3-Hydroxyoctadecanoyl-[acyl-carrier protein] + NADP+ (R07763, EC 1.1.1.100). Catalysed by 3-oxoacyl-[acyl-carrier protein] reductase: TS85_05910, TS85_12260, TS85_20670, TS85_21535.
- (3R)-3-Hydroxyoctadecanoyl-[acyl-carrier protein] <=> (2E)-Octadecenoyl-[acp]. (3R)-3-Hydroxyoctadecanoyl-[acyl-carrier protein] <=> (2E)-Octadecenoyl-[acp] + H2O (R07764, EC 2.3.1.-, 4.2.1.-). Catalysed by 3-hydroxyacyl-[acyl-carrier-protein] dehydratase: TS85_07185.
- (2E)-Octadecenoyl-[acp] <=> Octadecanoyl-[acyl-carrier protein]. (2E)-Octadecenoyl-[acp] + NADH + H+ <=> Octadecanoyl-[acyl-carrier protein] + NAD+ (R07765, EC 1.3.1.9). Catalysed by enoyl-[acyl-carrier protein] reductase I: TS85_18205; enoyl-[acyl-carrier protein] reductase II: TS85_20545.
- Retinol <=> Retinal. Retinol + NAD+ <=> Retinal + NADH + H+ (R02124, EC 1.1.1.1). Catalysed by S-(hydroxymethyl)glutathione dehydrogenase / alcohol dehydrogenase: TS85_09040, TS85_13355, TS85_21910; alcohol dehydrogenase, propanol-preferring: TS85_01105.
- Links beta-Carotene and Zeaxanthin. beta-Carotene + 4 Reduced ferredoxin + 2 H+ + 2 Oxygen <=> Zeaxanthin + 4 Oxidized ferredoxin + 2 H2O (R09747, EC 1.14.15.24). Catalysed by beta-carotene 3-hydroxylase: TS85_19965.
- CoA <=> Acyl-carrier protein. CoA + Apo-[acyl-carrier protein] <=> Adenosine 3',5'-bisphosphate + Acyl-carrier protein (R01625, EC 2.7.8.7). Catalysed by holo-[acyl-carrier protein] synthase: TS85_16820.
- Pantetheine 4'-phosphate <=> Dephospho-CoA. Dephospho-CoA + H2O <=> Pantetheine 4'-phosphate + AMP (R03036, EC 3.6.1.9). Catalysed by nucleoside triphosphate diphosphatase: mazG (TS85_07360).
- Acetoacetyl-CoA <=> Acetoacetate. Succinyl-CoA + Acetoacetate <=> Succinate + Acetoacetyl-CoA (R00410, EC 2.8.3.5). Catalysed by 3-oxoacid CoA-transferase subunit A: TS85_02985; 3-oxoacid CoA-transferase subunit B: TS85_02995.
- Acetoacetyl-CoA <=> Acetoacetate. ATP + Acetoacetate + CoA <=> AMP + Diphosphate + Acetoacetyl-CoA (R01357, EC 6.2.1.16). Catalysed by acetoacetyl-CoA synthetase: TS85_04975.
- Acetoacetyl-CoA <=> (S)-3-Hydroxybutanoyl-CoA. (S)-3-Hydroxybutanoyl-CoA + NADP+ <=> Acetoacetyl-CoA + NADPH + H+ (R01976, EC 1.1.1.157). Catalysed by 3-hydroxybutyryl-CoA dehydrogenase: TS85_04970, TS85_16700, TS85_20930.
- (R)-3-Hydroxybutanoyl-CoA <=> Poly-beta-hydroxybutyrate. n (R)-3-Hydroxybutanoyl-CoA <=> Poly-beta-hydroxybutyrate + n CoA (R04254, EC 2.3.1.304). Catalysed by poly[(R)-3-hydroxyalkanoate] polymerase subunit PhaC: TS85_02650, TS85_22095.
- Poly-beta-hydroxybutyrate <=> (R)-3-((R)-3-Hydroxybutanoyloxy)butanoate. Poly-beta-hydroxybutyrate + H2O <=> Poly[(R)-3-hydroxybutanoate]x + (R)-3-((R)-3-Hydroxybutanoyloxy)butanoate (R05118, EC 3.1.1.75). Catalysed by poly(3-hydroxybutyrate) depolymerase: TS85_02620.
- 3-Oxopropanoate <=> beta-Alanine. L-Alanine + 3-Oxopropanoate <=> Pyruvate + beta-Alanine (R00907, EC 2.6.1.18). Catalysed by beta-alanine--pyruvate transaminase: TS85_00790.
- Propanoyl-CoA <=> 2-Methylacetoacetyl-CoA. Propanoyl-CoA + Acetyl-CoA <=> CoA + 2-Methylacetoacetyl-CoA (R00927, EC 2.3.1.16). Catalysed by acetyl-CoA acyltransferase: TS85_02740, TS85_04565, TS85_18170, TS85_01085.
- Propanoyl-CoA <=> Enzyme N6-(S-propyldihydrolipoyl)lysine. Propanoyl-CoA + Enzyme N6-(dihydrolipoyl)lysine <=> CoA + Enzyme N6-(S-propyldihydrolipoyl)lysine (R10998, EC 2.3.1.168). Catalysed by 2-oxoisovalerate dehydrogenase E2 component (dihydrolipoyl transacylase): TS85_18140.
- 2,5-Dichloro-4-oxohex-2-enedioate <=> 2,5-Dichloro-carboxymethylenebut-2-en-4-olide. 2,5-Dichloro-carboxymethylenebut-2-en-4-olide + H2O <=> 2,5-Dichloro-4-oxohex-2-enedioate (R06835, EC 3.1.1.45). Catalysed by carboxymethylenebutenolidase: TS85_20075, TS85_23485.
- L-Glutamate <=> L-Glutamine. L-Glutamine + H2O <=> L-Glutamate + Ammonia (R00256, EC 3.5.1.2, 6.3.5.5). Catalysed by carbamoyl-phosphate synthase large subunit: TS85_06465; carbamoyl-phosphate synthase small subunit: TS85_06450; phosphoribosylformylglycinamidine synthase subunit PurQ / glutaminase: TS85_07655.
- L-Glutamate <=> D-Glutamate (R00260, EC 5.1.1.3). Catalysed by glutamate racemase: TS85_21820.
- 2-Oxoglutarate <=> L-Glutamate. 2 L-Glutamate + NADP+ <=> L-Glutamine + 2-Oxoglutarate + NADPH + H+ (R00114, EC 1.4.1.13). Catalysed by glutamate synthase (NADPH) large chain: TS85_21055; glutamate synthase (NADPH) small chain: TS85_21040.
- L-Glutamate <=> (S)-1-Pyrroline-5-carboxylate. (S)-1-Pyrroline-5-carboxylate + NAD+ + 2 H2O <=> L-Glutamate + NADH + H+ (R00707, EC 1.2.1.88). Catalysed by RHH-type transcriptional regulator, proline utilization regulon repressor / proline dehydrogenase / delta 1-pyrroline-5-carboxylate dehydrogenase: putA.
- 2-Oxoglutarate <=> L-Glutamate. L-Glutamate + NAD+ + H2O <=> 2-Oxoglutarate + Ammonia + NADH + H+ (R00243, EC 1.4.1.2). Catalysed by glutamate dehydrogenase: TS85_01285.
- (4R)-4-Hydroxy-2-oxoglutarate <=> L-erythro-4-Hydroxyglutamate. L-erythro-4-Hydroxyglutamate + 2-Oxoglutarate <=> (4R)-4-Hydroxy-2-oxoglutarate + L-Glutamate (R05052, EC 2.6.1.1). Catalysed by aspartate aminotransferase: TS85_07545, TS85_19875.
- L-erythro-4-Hydroxyglutamate <=> L-1-Pyrroline-3-hydroxy-5-carboxylate. L-1-Pyrroline-3-hydroxy-5-carboxylate + NAD+ + 2 H2O <=> L-erythro-4-Hydroxyglutamate + NADH + H+ (R04444, EC 1.2.1.88). Catalysed by RHH-type transcriptional regulator, proline utilization regulon repressor / proline dehydrogenase / delta 1-pyrroline-5-carboxylate dehydrogenase: putA.
- L-erythro-4-Hydroxyglutamate <=> L-1-Pyrroline-3-hydroxy-5-carboxylate. L-1-Pyrroline-3-hydroxy-5-carboxylate + NADP+ + 2 H2O <=> L-erythro-4-Hydroxyglutamate + NADPH + H+ (R04445, EC 1.2.1.88). Catalysed by RHH-type transcriptional regulator, proline utilization regulon repressor / proline dehydrogenase / delta 1-pyrroline-5-carboxylate dehydrogenase: putA.
- L-erythro-4-Hydroxyglutamate <=> L-4-Hydroxyglutamate semialdehyde. L-erythro-4-Hydroxyglutamate + NADH + H+ <=> L-4-Hydroxyglutamate semialdehyde + NAD+ + H2O (R05051, EC 1.2.1.88). Catalysed by RHH-type transcriptional regulator, proline utilization regulon repressor / proline dehydrogenase / delta 1-pyrroline-5-carboxylate dehydrogenase: putA.
- Glyoxylate <=> Glycolate. Glycolate + Acceptor <=> Glyoxylate + Reduced acceptor (R00476, EC 1.1.99.14). Catalysed by glycolate dehydrogenase FAD-linked subunit: TS85_14970.
- Hydroxypyruvate <=> 2-Hydroxy-3-oxopropanoate (R01394, EC 5.3.1.22). Catalysed by hydroxypyruvate isomerase: TS85_04760.
- Glycine <=> L-Threonine. L-Threonine <=> Glycine + Acetaldehyde (R00751, EC 4.1.2.48). Catalysed by threonine aldolase: TS85_16740.
- alpha-Aminopropiononitrile <=> Alanine. alpha-Aminopropiononitrile + 2 H2O <=> Alanine + Ammonia (R03542, EC 3.5.5.1). Catalysed by nitrilase: TS85_01605.
- gamma-Amino-gamma-cyanobutanoate <=> Glutamate. gamma-Amino-gamma-cyanobutanoate + 2 H2O <=> Glutamate + Ammonia (R01887, EC 3.5.5.1). Catalysed by nitrilase: TS85_01605.
- Pyruvate <=> (S)-Lactate. (S)-Lactate + 2 Ferricytochrome c <=> Pyruvate + 2 Ferrocytochrome c + 2 H+ (R00196, EC 1.1.2.3). Catalysed by L-lactate dehydrogenase (cytochrome): lldD (TS85_02235).
- Acetate <=> Acetyl-CoA. ATP + Acetate + CoA <=> ADP + Acetyl-CoA + Orthophosphate (R00229, EC 6.2.1.13). Catalysed by acetate---CoA ligase (ADP-forming): TS85_18590.
- Acetate <=> Acetyl adenylate. ATP + Acetate <=> Diphosphate + Acetyl adenylate (R00316, EC 6.2.1.1). Catalysed by acetyl-CoA synthetase: TS85_21590.
- Acetyl adenylate <=> Acetyl-CoA. Acetyl adenylate + CoA <=> AMP + Acetyl-CoA (R00236, EC 6.2.1.1). Catalysed by acetyl-CoA synthetase: TS85_21590.
- Acetaldehyde <=> Acetate. Acetaldehyde + NAD+ + H2O <=> Acetate + NADH + H+ (R00710, EC 1.2.1.3). Catalysed by aldehyde dehydrogenase (NAD+): TS85_07915, TS85_13340.
- Acetaldehyde <=> Acetate. Acetaldehyde + NADP+ + H2O <=> Acetate + NADPH + H+ (R00711, EC 1.2.1.-). Catalysed by aldehyde dehydrogenase: TS85_18760.
- alpha-D-Ribose 1,2-cyclic phosphate 5-phosphate <=> D-Ribose 1,5-bisphosphate. alpha-D-Ribose 1,2-cyclic phosphate 5-phosphate + H2O <=> D-Ribose 1,5-bisphosphate (R10205, EC 3.1.4.55). Catalysed by phosphoribosyl 1,2-cyclic phosphate phosphodiesterase: TS85_07245.
- Pyruvate <=> (R)-Lactate. (R)-Lactate + 2 Ferricytochrome c <=> Pyruvate + 2 Ferrocytochrome c + 2 H+ (R00197, EC 1.1.2.4). Catalysed by D-lactate dehydrogenase (cytochrome): TS85_15015.
- Acetyl phosphate <=> Acetate. Acetyl phosphate + H2O <=> Acetate + Orthophosphate (R00317, EC 3.6.1.7). Catalysed by acylphosphatase: TS85_07025.
- Pyruvate <=> (S)-Lactate. (S)-Lactate + NAD+ <=> Pyruvate + NADH + H+ (R00703, EC 1.1.1.27). Catalysed by L-lactate dehydrogenase: TS85_00460.
- Pyruvate <=> (R)-Lactate. (R)-Lactate + NAD+ <=> Pyruvate + NADH + H+ (R00704, EC 1.1.1.28). Catalysed by D-lactate dehydrogenase (quinone): TS85_22690.
- Pyruvate <=> L-Cysteine. L-Cysteine + H2O <=> Hydrogen sulfide + Pyruvate + Ammonia (R00782, EC 4.4.1.13). Catalysed by cysteine-S-conjugate beta-lyase: TS85_17630.
- L-Cystine <=> Thiocysteine. L-Cystine + H2O <=> Pyruvate + Ammonia + Thiocysteine (R02408, EC 4.4.1.13). Catalysed by cysteine-S-conjugate beta-lyase: TS85_17630.
- L-Cysteate <=> 3-Sulfopyruvate. L-Cysteate + 2-Oxoglutarate <=> 3-Sulfopyruvate + L-Glutamate (R02433, EC 2.6.1.1). Catalysed by aspartate aminotransferase: TS85_07545, TS85_19875.
- D-Alanine <=> D-Alanyl-D-alanine. ATP + 2 D-Alanine <=> ADP + Orthophosphate + D-Alanyl-D-alanine (R01150, EC 6.3.2.4). Catalysed by D-alanine-D-alanine ligase: TS85_10015.
- Pyruvate <=> Mercaptopyruvate. Mercaptopyruvate + Thioredoxin <=> Hydrogen sulfide + Pyruvate + Thioredoxin disulfide (R03105, EC 2.8.1.2). Catalysed by thiosulfate/3-mercaptopyruvate sulfurtransferase: sseA (TS85_17625).
- 3-Sulfinylpyruvate <=> 3-Sulfino-L-alanine. 3-Sulfino-L-alanine + 2-Oxoglutarate <=> 3-Sulfinylpyruvate + L-Glutamate (R02619, EC 2.6.1.1). Catalysed by aspartate aminotransferase: TS85_07545, TS85_19875.
- L-Cysteine + [Enzyme]-cysteine <=> [Enzyme]-S-sulfanylcysteine. [Enzyme]-cysteine + L-Cysteine <=> [Enzyme]-S-sulfanylcysteine + L-Alanine (R07460, EC 2.8.1.7). Catalysed by cysteine desulfurase: TS85_09605, TS85_14280.
- Pyruvate <=> (R)-Lactate. (R)-Lactate + Quinone <=> Pyruvate + Hydroquinone (R11591, EC 1.1.5.12). Catalysed by D-lactate dehydrogenase (quinone): TS85_22690.
- Mercaptopyruvate <=> L-Cysteine. L-Cysteine + 2-Oxoglutarate <=> Mercaptopyruvate + Glutamate (R00896, EC 2.6.1.1). Catalysed by aspartate aminotransferase: TS85_07545, TS85_19875.
- Phosphoenolpyruvate <=> Pyruvate. Nucleoside triphosphate + Pyruvate <=> NDP + Phosphoenolpyruvate (R02320, EC 2.7.1.40). Catalysed by pyruvate kinase: TS85_22325.
- Oxaloacetate <=> L-Aspartate. L-Aspartate + H2O + Oxygen <=> Oxaloacetate + Ammonia + Hydrogen peroxide (R00357, EC 1.4.3.16). Catalysed by L-aspartate oxidase: TS85_20280.
- Glyoxylate <=> Glycolate. Glycolate + NAD+ <=> Glyoxylate + NADH + H+ (R00717, EC 1.1.1.26). Catalysed by glyoxylate reductase: TS85_09180.
- 2-Oxoglutarate <=> Succinyl-CoA. 2-Oxoglutarate + CoA + NAD+ <=> Succinyl-CoA + CO2 + NADH + H+ (R08549, EC 1.2.1.105). Catalysed by 2-oxoglutarate dehydrogenase E1 component: sucA; dihydrolipoyl dehydrogenase: TS85_15610, TS85_21430; 2-oxoglutarate dehydrogenase E2 component (dihydrolipoamide succinyltransferase): TS85_21445.
- D-Glutamate <=> D-Glutamine. D-Glutamine + H2O <=> D-Glutamate + Ammonia (R01579, EC 3.5.1.2). Catalysed by phosphoribosylformylglycinamidine synthase subunit PurQ / glutaminase: TS85_07655.
- (3S)-Citramalyl-CoA <=> Itaconyl-CoA. (3S)-Citramalyl-CoA <=> Itaconyl-CoA + H2O (R02491, EC 4.2.1.56). Catalysed by itaconyl-CoA hydratase: TS85_14845.
- 5'-Methylthioadenosine <=> 5'-S-Methyl-5'-thioinosine. 5'-Methylthioadenosine + H2O <=> 5'-S-Methyl-5'-thioinosine + Ammonia (R09660, EC 3.5.4.31). Catalysed by 5-methylthioadenosine/S-adenosylhomocysteine deaminase: TS85_05055.
- 2-Methylpropanoyl-CoA <=> 2-Methylprop-2-enoyl-CoA. 2-Methylpropanoyl-CoA + Acceptor <=> 2-Methylprop-2-enoyl-CoA + Reduced acceptor (R02661, EC 1.3.8.7). Catalysed by acyl-CoA dehydrogenase: TS85_04630, TS85_09045.
- 2-Methylprop-2-enoyl-CoA <=> (S)-3-Hydroxyisobutyryl-CoA. 2-Methylprop-2-enoyl-CoA + H2O <=> (S)-3-Hydroxyisobutyryl-CoA (R04224, EC 4.2.1.17). Catalysed by enoyl-CoA hydratase: TS85_15475.
- (S)-3-Hydroxyisobutyrate <=> (S)-Methylmalonate semialdehyde. (S)-3-Hydroxyisobutyrate + NAD+ <=> (S)-Methylmalonate semialdehyde + NADH + H+ (R05066, EC 1.1.1.31). Catalysed by 3-hydroxyisobutyrate dehydrogenase: TS85_15480.
- (S)-Methylmalonate semialdehyde <=> Propanoyl-CoA. (S)-Methylmalonate semialdehyde + CoA + NAD+ <=> Propanoyl-CoA + CO2 + NADH + H+ (R00935, EC 1.2.1.27). Catalysed by malonate-semialdehyde dehydrogenase (acetylating) / methylmalonate-semialdehyde dehydrogenase: TS85_00720.
- (S)-Methylmalonate semialdehyde <=> Methylmalonate. (S)-Methylmalonate semialdehyde + NAD+ + H2O <=> Methylmalonate + NADH + H+ (R03869, EC 1.2.1.3). Catalysed by aldehyde dehydrogenase (NAD+): TS85_07915, TS85_13340.
- (S)-Methylmalonate semialdehyde <=> L-3-Aminoisobutanoate. L-Alanine + (S)-Methylmalonate semialdehyde <=> Pyruvate + L-3-Aminoisobutanoate (R04187, EC 2.6.1.18). Catalysed by beta-alanine--pyruvate transaminase: TS85_00790.
